A KEGG organism pathway
Organism: Halorussus salilacus (Prokaryotes > Archaea > Methanobacteriota > Halorussus)
Genes are placed on KEGG's reference pathway by orthology. The organism may not use every step.

## Reaction sequence 1 (genes listed for only part of it)
Step 1: Palmitoyl-CoA => trans-Hexadec-2-enoyl-CoA. Palmitoyl-CoA + FAD <=> trans-Hexadec-2-enoyl-CoA + FADH2 (R01279, EC 1.3.8.7). Catalysed by acyl-CoA dehydrogenase: NGM10_17935.
Step 2: trans-Hexadec-2-enoyl-CoA <=> (S)-3-Hydroxyhexadecanoyl-CoA. Reaction R04738. No gene is listed for this step.
Step 3: (S)-3-Hydroxyhexadecanoyl-CoA <=> 3-Oxopalmitoyl-CoA. Reaction R04737. No gene is listed for this step.
Step 4: 3-Oxopalmitoyl-CoA <=> Tetradecanoyl-CoA + Acetyl-CoA. Tetradecanoyl-CoA + Acetyl-CoA <=> CoA + 3-Oxopalmitoyl-CoA (R03991, EC 2.3.1.16). Catalysed by acetyl-CoA acyltransferase: NGM10_10450.
Step 5: Tetradecanoyl-CoA => trans-Tetradec-2-enoyl-CoA. Tetradecanoyl-CoA + FAD <=> trans-Tetradec-2-enoyl-CoA + FADH2 (R03990, EC 1.3.8.7). Catalysed by acyl-CoA dehydrogenase: NGM10_17935.
Step 6: trans-Tetradec-2-enoyl-CoA <=> (S)-3-Hydroxytetradecanoyl-CoA. Reaction R04740. No gene is listed for this step.
Step 7: (S)-3-Hydroxytetradecanoyl-CoA <=> 3-Oxotetradecanoyl-CoA. Reaction R04739. No gene is listed for this step.
Step 8: 3-Oxotetradecanoyl-CoA <=> Lauroyl-CoA + Acetyl-CoA. Lauroyl-CoA + Acetyl-CoA <=> CoA + 3-Oxotetradecanoyl-CoA (R03858, EC 2.3.1.16). Catalysed by acetyl-CoA acyltransferase: NGM10_10450.
Step 9: Lauroyl-CoA => 2-trans-Dodecenoyl-CoA. Lauroyl-CoA + FAD <=> 2-trans-Dodecenoyl-CoA + FADH2 (R03857, EC 1.3.8.7). Catalysed by acyl-CoA dehydrogenase: NGM10_17935.
Step 10: 2-trans-Dodecenoyl-CoA <=> (S)-3-Hydroxydodecanoyl-CoA. Reaction R04170. No gene is listed for this step.
Step 11: (S)-3-Hydroxydodecanoyl-CoA <=> 3-Oxododecanoyl-CoA. Reaction R04741. No gene is listed for this step.
Step 12: 3-Oxododecanoyl-CoA <=> Decanoyl-CoA + Acetyl-CoA. Decanoyl-CoA + Acetyl-CoA <=> CoA + 3-Oxododecanoyl-CoA (R04742, EC 2.3.1.16). Catalysed by acetyl-CoA acyltransferase: NGM10_10450.
Step 13: Decanoyl-CoA => trans-Dec-2-enoyl-CoA. Decanoyl-CoA + FAD <=> trans-Dec-2-enoyl-CoA + FADH2 (R04754, EC 1.3.8.7). Catalysed by acyl-CoA dehydrogenase: NGM10_17935.
Step 14: trans-Dec-2-enoyl-CoA <=> (S)-Hydroxydecanoyl-CoA. Reaction R04744. No gene is listed for this step.
Step 15: (S)-Hydroxydecanoyl-CoA <=> 3-Oxodecanoyl-CoA. Reaction R04743. No gene is listed for this step.
Step 16: 3-Oxodecanoyl-CoA <=> Octanoyl-CoA + Acetyl-CoA. Octanoyl-CoA + Acetyl-CoA <=> CoA + 3-Oxodecanoyl-CoA (R03778, EC 2.3.1.16). Catalysed by acetyl-CoA acyltransferase: NGM10_10450.
Step 17: Octanoyl-CoA => trans-Oct-2-enoyl-CoA. Octanoyl-CoA + FAD <=> trans-Oct-2-enoyl-CoA + FADH2 (R03777, EC 1.3.8.7). Catalysed by acyl-CoA dehydrogenase: NGM10_17935.
Step 18: trans-Oct-2-enoyl-CoA <=> (S)-3-Hydroxyoctanoyl-CoA. Reaction R04746. No gene is listed for this step.
Step 19: (S)-3-Hydroxyoctanoyl-CoA <=> 3-Oxooctanoyl-CoA. Reaction R04745. No gene is listed for this step.
Step 20: 3-Oxooctanoyl-CoA <=> Hexanoyl-CoA + Acetyl-CoA. Hexanoyl-CoA + Acetyl-CoA <=> CoA + 3-Oxooctanoyl-CoA (R04747, EC 2.3.1.16). Catalysed by acetyl-CoA acyltransferase: NGM10_10450.
Step 21: Hexanoyl-CoA => trans-Hex-2-enoyl-CoA. Hexanoyl-CoA + FAD <=> trans-Hex-2-enoyl-CoA + FADH2 (R04751, EC 1.3.8.7). Catalysed by acyl-CoA dehydrogenase: NGM10_17935.
Step 22: trans-Hex-2-enoyl-CoA <=> (S)-Hydroxyhexanoyl-CoA. Reaction R04749. No gene is listed for this step.
Step 23: (S)-Hydroxyhexanoyl-CoA <=> 3-Oxohexanoyl-CoA. Reaction R04748. No gene is listed for this step.
Step 24: 3-Oxohexanoyl-CoA <=> Butanoyl-CoA + Acetyl-CoA. Acetyl-CoA + Butanoyl-CoA <=> CoA + 3-Oxohexanoyl-CoA (R01177, EC 2.3.1.16, 2.3.1.9). Catalysed by acetyl-CoA C-acetyltransferase: NGM10_00265, NGM10_01410, NGM10_14950; acetyl-CoA acyltransferase: NGM10_10450.
Step 25: Butanoyl-CoA <=> Crotonoyl-CoA. Butanoyl-CoA + FAD <=> FADH2 + Crotonoyl-CoA (R01175, EC 1.3.8.7). Catalysed by acyl-CoA dehydrogenase: NGM10_17935.
Step 26: Crotonoyl-CoA <=> (S)-3-Hydroxybutanoyl-CoA. Reaction R03026. No gene is listed for this step.
Step 27: (S)-3-Hydroxybutanoyl-CoA <=> Acetoacetyl-CoA. Reaction R01975. No gene is listed for this step.
Step 28: Acetoacetyl-CoA <=> Acetyl-CoA. 2 Acetyl-CoA <=> CoA + Acetoacetyl-CoA (R00238, EC 2.3.1.16, 2.3.1.9). Catalysed by acetyl-CoA C-acetyltransferase: NGM10_00265, NGM10_01410, NGM10_14950; acetyl-CoA acyltransferase: NGM10_10450.

## Further reactions
Acetoacetyl-[acp] => (3R)-3-Hydroxybutanoyl-[acyl-carrier protein]. (3R)-3-Hydroxybutanoyl-[acyl-carrier protein] + NADP+ <=> Acetoacetyl-[acp] + NADPH + H+ (R04533, EC 1.1.1.100). Catalysed by 3-oxoacyl-[acyl-carrier protein] reductase: NGM10_09445, NGM10_14975, NGM10_17950.
3-Oxohexanoyl-[acp] => (3R)-3-Hydroxyhexanoyl-[acyl-carrier protein]. (3R)-3-Hydroxyhexanoyl-[acyl-carrier protein] + NADP+ <=> 3-Oxohexanoyl-[acp] + NADPH + H+ (R04953, EC 1.1.1.100). Catalysed by 3-oxoacyl-[acyl-carrier protein] reductase: NGM10_09445, NGM10_14975, NGM10_17950.
3-Oxooctanoyl-[acp] => (3R)-3-Hydroxyoctanoyl-[acyl-carrier protein]. (3R)-3-Hydroxyoctanoyl-[acyl-carrier protein] + NADP+ <=> 3-Oxooctanoyl-[acp] + NADPH + H+ (R04536, EC 1.1.1.100). Catalysed by 3-oxoacyl-[acyl-carrier protein] reductase: NGM10_09445, NGM10_14975, NGM10_17950.
3-Oxodecanoyl-[acp] => (3R)-3-Hydroxydecanoyl-[acyl-carrier protein]. (3R)-3-Hydroxydecanoyl-[acyl-carrier protein] + NADP+ <=> 3-Oxodecanoyl-[acp] + NADPH (R04534, EC 1.1.1.100). Catalysed by 3-oxoacyl-[acyl-carrier protein] reductase: NGM10_09445, NGM10_14975, NGM10_17950.
3-Oxododecanoyl-[acp] => (3R)-3-Hydroxydodecanoyl-[acyl-carrier protein]. (3R)-3-Hydroxydodecanoyl-[acyl-carrier protein] + NADP+ <=> 3-Oxododecanoyl-[acp] + NADPH + H+ (R04964, EC 1.1.1.100). Catalysed by 3-oxoacyl-[acyl-carrier protein] reductase: NGM10_09445, NGM10_14975, NGM10_17950.
3-Oxotetradecanoyl-[acp] => (3R)-3-Hydroxytetradecanoyl-[acyl-carrier protein]. (3R)-3-Hydroxytetradecanoyl-[acyl-carrier protein] + NADP+ <=> 3-Oxotetradecanoyl-[acp] + NADPH + H+ (R04566, EC 1.1.1.100). Catalysed by 3-oxoacyl-[acyl-carrier protein] reductase: NGM10_09445, NGM10_14975, NGM10_17950.
3-Oxohexadecanoyl-[acp] => (3R)-3-Hydroxypalmitoyl-[acyl-carrier protein]. (3R)-3-Hydroxypalmitoyl-[acyl-carrier protein] + NADP+ <=> 3-Oxohexadecanoyl-[acp] + NADPH + H+ (R04543, EC 1.1.1.100). Catalysed by 3-oxoacyl-[acyl-carrier protein] reductase: NGM10_09445, NGM10_14975, NGM10_17950.
Acetyl-CoA => Malonyl-CoA. ATP + Acetyl-CoA + HCO3- <=> ADP + Orthophosphate + Malonyl-CoA (R00742, EC 6.4.1.2). Catalysed by acetyl-CoA/propionyl-CoA/long-chain acyl-CoA carboxylase, biotin carboxylase, biotin carboxyl carrier protein: NGM10_13845.
Acetyl-CoA + Malonyl-[acyl-carrier protein] => Acetoacetyl-[acp]. Acetyl-CoA + Malonyl-[acyl-carrier protein] <=> Acetoacetyl-[acp] + CoA + CO2 (R10707, EC 2.3.1.180). Catalysed by 3-oxoacyl-[acyl-carrier-protein] synthase III: NGM10_04555.
Hexadecanoic acid => Palmitoyl-CoA. ATP + Hexadecanoic acid + CoA <=> AMP + Palmitoyl-CoA + Diphosphate (R01280, EC 6.2.1.3). Catalysed by long-chain-fatty-acid---CoA ligase: NGM10_01075, NGM10_10410.
3-Oxostearoyl-[acp] => (3R)-3-Hydroxyoctadecanoyl-[acyl-carrier protein]. 3-Oxostearoyl-[acp] + NADPH + H+ <=> (3R)-3-Hydroxyoctadecanoyl-[acyl-carrier protein] + NADP+ (R07763, EC 1.1.1.100). Catalysed by 3-oxoacyl-[acyl-carrier protein] reductase: NGM10_09445, NGM10_14975, NGM10_17950.

This pathway is Fatty acid metabolism - Halorussus salilacus.
KEGG pathway hayc01212
Class: Pathway map

## Modules complete in this genome
beta-Oxidation, acyl-CoA synthesis (M00086)
